Tetracycline biosynthesis in Streptococcus equi subsp. equi (strain 4047)
Subsystem of Path2Models BMID000000140215, a genome-scale metabolic model of Streptococcus equi subsp. equi (strain 4047). It holds 1 reaction and 4 genes.
The model assigns no subsystems; reactions are grouped by the KEGG pathway of their KEGG reaction, so a group may be only a fragment of its pathway. Arrows are two-way because the pipeline did not curate directions.

1. Acetyl-CoA:carbon-dioxide ligase (ADP-forming), EC 6.4.1.2
   H(+) + malonyl-CoA(5-) + ADP + phosphate <=> acetyl-CoA(4-) + ATP + bicarbonate  (intracellular)
   Genes: SEQ_0484 or SEQ_0486 or SEQ_0487 or SEQ_0488

Genes: SEQ_0484, SEQ_0486, SEQ_0487, SEQ_0488